AGORA2 Streptococcus agalactiae MRI Z1 215: Ubiquinone and other terpenoid-quinone biosynthesis
Organism: Streptococcus agalactiae MRI Z1 215
18 reactions and 1 gene.

- chorismate -> 4-hydroxybenzoate + Pyruvate in the cytosol. Chorismate pyruvate lyase (EC 4.1.3.40), no gene assigned. MetaNetX MNXR1161.
- 4-hydroxybenzoate + all-trans-Octaprenyl diphosphate -> 3-Octaprenyl-4-hydroxybenzoate + Diphosphate in the cytosol. Hydroxybenzoate octaprenyltransferase (EC 2.5.1.39), no gene assigned. MetaNetX MNXR55621.
- 3-Octaprenyl-4-hydroxybenzoate + H+ -> 2-Octaprenylphenol + CO2 in the cytosol. Octaprenyl-hydroxybenzoate decarboxylase (EC 4.1.1.-), no gene assigned. MetaNetX MNXR3978.
- 2-Octaprenylphenol + 2 ATP + 3 H2O + NAD+ -> 2-Octaprenyl-6-hydroxyphenol + 2 ADP + 3 H+ + NADH + 2 phosphate in the cytosol. 2-Octaprenylphenol hydroxylase (anaerobic), no gene assigned. MetaNetX MNXR3981.
- 2-Octaprenyl-6-hydroxyphenol + S-Adenosyl-L-methionine -> 2-Octaprenyl-6-methoxyphenol + S-Adenosyl-L-homocysteine + H+ in the cytosol. 2-octaprenyl-6-hydroxyphenol methylase (EC 2.1.1.222, 2.1.1.64), no gene assigned. MetaNetX MNXR3953.
- 2-Octaprenyl-6-methoxyphenol + 2 ATP + 3 H2O + NAD+ -> 2-Octaprenyl-6-methoxy-1,4-benzoquinol + 2 ADP + 3 H+ + NADH + 2 phosphate in the cytosol. 2-octaprenyl-6-methoxyphenol hydroxylase (anaerobic) (EC 1.14.13.-), no gene assigned.
- 2-Octaprenyl-6-methoxy-1,4-benzoquinol + S-Adenosyl-L-methionine -> 2-Octaprenyl-3-methyl-6-methoxy- 1,4-benzoquinol + S-Adenosyl-L-homocysteine + H+ in the cytosol. 2-Octaprenyl-6-methoxy-benzoquinol methylase (EC 2.1.1.201), no gene assigned. MetaNetX MNXR69584.
- 2-Octaprenyl-3-methyl-6-methoxy- 1,4-benzoquinol + 2 ATP + 3 H2O + NAD+ -> 2-Octaprenyl-3-methyl-5-hydroxy-6-methoxy-1,4-benzoquinol + 2 ADP + 3 H+ + NADH + 2 phosphate in the cytosol. 2-Octaprenyl-3-methyl-6-methoxy-1,4-benzoquinol hydroxylase (anaerobic) (EC 1.14.13.-), no gene assigned. MetaNetX MNXR69587.
- 2-Octaprenyl-3-methyl-5-hydroxy-6-methoxy-1,4-benzoquinol + S-Adenosyl-L-methionine -> S-Adenosyl-L-homocysteine + H+ + Ubiquinol-8 in the cytosol. 3-Dimethylubiquinonol 3-methyltransferase (EC 2.1.1.64), no gene assigned. MetaNetX MNXR1632.
- S-Adenosyl-L-homocysteine + H+ + Menaquinone 7 -> 2-Demethylmenaquinone 7 + S-Adenosyl-L-methionine in the cytosol. S-adenosylmethione:2-demthylmenaquinone methyltransferase (menaquinone 7), reversed (EC 2.1.1.163), no gene assigned. MetaNetX MNXR81103.
- 2-Demethylmenaquinone 7 + CO2 + NADH + Diphosphate -> 1,4-Dihydroxy-2-naphthoate + all-trans-Heptaprenyl diphosphate + NAD+ in the cytosol. 1,4-dihydroxy-2-naphthoate polyprenyltransferase (EC 2.5.1.74), no gene assigned. MetaNetX MNXR79883.
- 1,4-Dihydroxy-2-naphthoate + all-trans-Octaprenyl diphosphate -> 2-Demethylmenaquinone 8 + CO2 + H+ + Diphosphate in the cytosol. 1,4-dihydroxy-2-naphthoate octaprenyltransferase, encoded by 1154878.3.879.peg.
- 2-Demethylmenaquinone 8 + S-Adenosyl-L-methionine -> S-Adenosyl-L-homocysteine + H+ + Menaquinone 8 in the cytosol. S-adenosylmethione:2-demthylmenaquinone methyltransferase (menaquinone 8), no gene assigned.
- 2-Oxoglutarate + H+ + Isochorismate <-> 2-Succinyl-6-hydroxy-2,4-cyclohexadiene-1-carboxylate + CO2 + Pyruvate in the cytosol. 2 succinyl 6 hydroxy 2 4 cyclohexadiene 1 carboxylate synthase (EC 4.2.99.20, 2.2.1.9), no gene assigned. MetaNetX MNXR27537.
- 2-Succinyl-6-hydroxy-2,4-cyclohexadiene-1-carboxylate -> H2O + o-Succinylbenzoate in the cytosol. O-succinylbenzoate-CoA synthase (EC 4.2.1.-), no gene assigned. MetaNetX MNXR4945.
- ATP + CoA + o-Succinylbenzoate -> AMP + Diphosphate + O-Succinylbenzoyl-CoA in the cytosol. o-succinylbenzoate-CoA ligase (EC 6.2.1.26), no gene assigned. MetaNetX MNXR4944.
- O-Succinylbenzoyl-CoA -> CoA + 1,4-Dihydroxy-2-naphthoate in the cytosol. naphthoate synthase (EC 4.1.3.36), no gene assigned. MetaNetX MNXR3857.
- chorismate <-> Isochorismate in the cytosol. isochorismate synthase (EC 5.4.99.6), no gene assigned. MetaNetX MNXR3070.